Pathway: Metabolic pathways - Neisseria meningitidis M01-240355 (serogroup B) (part 2 of 6)
KEGG pathway nms01100
Organism: Neisseria meningitidis M01-240355 (serogroup B) (Prokaryotes > Bacteria > Betaproteobacteria > Neisseria)
The steps and any description are KEGG's general ones. This genome's genes are matched to them by orthology.

[Lysine biosynthesis, succinyl-DAP pathway, aspartate => lysine (module M00016, complete in this genome)]
3) L-Aspartate 4-semialdehyde <=> (2S,4S)-4-Hydroxy-2,3,4,5-tetrahydrodipicolinate. L-Aspartate 4-semialdehyde + Pyruvate <=> (2S,4S)-4-Hydroxy-2,3,4,5-tetrahydrodipicolinate + H2O (R10147, EC 4.3.3.7). Catalysed by 4-hydroxy-tetrahydrodipicolinate synthase: dapA (NMBM01240355_0928).
4) (2S,4S)-4-Hydroxy-2,3,4,5-tetrahydrodipicolinate <=> 2,3,4,5-Tetrahydrodipicolinate. 2,3,4,5-Tetrahydrodipicolinate + NAD+ + H2O <=> (2S,4S)-4-Hydroxy-2,3,4,5-tetrahydrodipicolinate + NADH + H+ (R04198, EC 1.17.1.8). Catalysed by 4-hydroxy-tetrahydrodipicolinate reductase: dapB (NMBM01240355_0205). Alternatively: 2,3,4,5-Tetrahydrodipicolinate + NADP+ + H2O <=> (2S,4S)-4-Hydroxy-2,3,4,5-tetrahydrodipicolinate + NADPH + H+ (R04199, EC 1.17.1.8). Catalysed by 4-hydroxy-tetrahydrodipicolinate reductase: dapB.
5) 2,3,4,5-Tetrahydrodipicolinate <=> N-Succinyl-2-L-amino-6-oxoheptanedioate. Succinyl-CoA + 2,3,4,5-Tetrahydrodipicolinate + H2O <=> CoA + N-Succinyl-2-L-amino-6-oxoheptanedioate (R04365, EC 2.3.1.117). Catalysed by 2,3,4,5-tetrahydropyridine-2,6-dicarboxylate N-succinyltransferase: dapD (NMBM01240355_0345).
6) N-Succinyl-2-L-amino-6-oxoheptanedioate <=> N-Succinyl-LL-2,6-diaminoheptanedioate. N-Succinyl-LL-2,6-diaminoheptanedioate + 2-Oxoglutarate <=> N-Succinyl-2-L-amino-6-oxoheptanedioate + L-Glutamate (R04475, EC 2.6.1.17). Catalysed by acetylornithine/N-succinyldiaminopimelate aminotransferase: NMBM01240355_1305; N-succinyldiaminopimelate aminotransferase: NMBM01240355_0891.
7) N-Succinyl-LL-2,6-diaminoheptanedioate <=> LL-2,6-Diaminoheptanedioate. N-Succinyl-LL-2,6-diaminoheptanedioate + H2O <=> Succinate + LL-2,6-Diaminoheptanedioate (R02734, EC 3.5.1.18). Catalysed by succinyl-diaminopimelate desuccinylase: dapE (NMBM01240355_1454).
8) LL-2,6-Diaminoheptanedioate <=> meso-2,6-Diaminoheptanedioate (R02735, EC 5.1.1.7). Catalysed by diaminopimelate epimerase: dapF (NMBM01240355_0763).
9) meso-2,6-Diaminoheptanedioate <=> L-Lysine. meso-2,6-Diaminoheptanedioate <=> L-Lysine + CO2 (R00451, EC 4.1.1.20). Catalysed by diaminopimelate decarboxylase: lysA (NMBM01240355_1907).

[Heme biosynthesis, plants and bacteria, glutamate => heme (module M00121, complete in this genome)]
1) L-Glutamate <=> L-Glutamyl-tRNA(Glu). tRNA(Glu) + L-Glutamate + ATP <=> L-Glutamyl-tRNA(Glu) + Diphosphate + AMP (R05578, EC 6.1.1.17). Catalysed by glutamyl-tRNA synthetase: gltX (NMBM01240355_0003).
2) L-Glutamyl-tRNA(Glu) <=> (S)-4-Amino-5-oxopentanoate. L-Glutamyl-tRNA(Glu) + NADPH + H+ <=> (S)-4-Amino-5-oxopentanoate + tRNA(Glu) + NADP+ (R04109, EC 1.2.1.70). Catalysed by glutamyl-tRNA reductase: hemA (NMBM01240355_0575).
3) (S)-4-Amino-5-oxopentanoate <=> 5-Aminolevulinate. 5-Aminolevulinate <=> (S)-4-Amino-5-oxopentanoate (R02272, EC 5.4.3.8). Catalysed by glutamate-1-semialdehyde 2,1-aminomutase: hemL (NMBM01240355_1795).
4) 5-Aminolevulinate <=> Porphobilinogen. 2 5-Aminolevulinate <=> Porphobilinogen + 2 H2O (R00036, EC 4.2.1.24). Catalysed by porphobilinogen synthase: NMBM01240355_0801.
5) Porphobilinogen <=> Hydroxymethylbilane. 4 Porphobilinogen + H2O <=> Hydroxymethylbilane + 4 Ammonia (R00084, EC 2.5.1.61). Catalysed by hydroxymethylbilane synthase: hemC (NMBM01240355_0537).
6) Hydroxymethylbilane <=> Uroporphyrinogen III. Hydroxymethylbilane <=> Uroporphyrinogen III + H2O (R03165, EC 4.2.1.75). Catalysed by uroporphyrinogen-III synthase: NMBM01240355_0779.
7) Uroporphyrinogen III <=> Coproporphyrinogen III. Uroporphyrinogen III <=> Coproporphyrinogen III + 4 CO2 (R03197, EC 4.1.1.37). Catalysed by uroporphyrinogen decarboxylase: hemE (NMBM01240355_0782).
8) Coproporphyrinogen III <=> Protoporphyrinogen IX. Coproporphyrinogen III + 2 S-Adenosyl-L-methionine <=> Protoporphyrinogen IX + 2 CO2 + 2 L-Methionine + 2 5'-Deoxyadenosine (R06895, EC 1.3.98.3). Catalysed by oxygen-independent coproporphyrinogen III oxidase: hemN (NMBM01240355_0387).
9) Protoporphyrinogen IX <=> Protoporphyrin. Protoporphyrinogen IX + 3 Acceptor <=> Protoporphyrin + 3 Reduced acceptor (R12605, EC 1.3.99.-). Catalysed by protoporphyrinogen IX oxidase: NMBM01240355_0321.
10) Protoporphyrin <=> Heme. Protoporphyrin + Fe2+ <=> Heme + 2 H+ (R00310, EC 4.98.1.1). Catalysed by protoporphyrin/coproporphyrin ferrochelatase: hemH (NMBM01240355_0717).

[Pimeloyl-ACP biosynthesis, BioC-BioH pathway, malonyl-ACP => pimeloyl-ACP (module M00572, complete in this genome)]
1) Malonyl-[acyl-carrier protein] <=> Malonyl-[acp] methyl ester. S-Adenosyl-L-methionine + Malonyl-[acyl-carrier protein] <=> S-Adenosyl-L-homocysteine + Malonyl-[acp] methyl ester (R09543, EC 2.1.1.197). Catalysed by malonyl-CoA O-methyltransferase: NMBM01240355_0275, NMBM01240355_0482.
2) Malonyl-[acp] methyl ester <=> 3-Ketoglutaryl-[acp] methyl ester. Malonyl-[acp] methyl ester + Malonyl-[acyl-carrier protein] <=> 3-Ketoglutaryl-[acp] methyl ester + CO2 + Acyl-carrier protein (R10115, EC 2.3.1.179). Catalysed by 3-oxoacyl-[acyl-carrier-protein] synthase II: fabF, NMBM01240355_1626.
3) 3-Ketoglutaryl-[acp] methyl ester <=> 3-Hydroxyglutaryl-[acp] methyl ester. 3-Ketoglutaryl-[acp] methyl ester + NADPH + H+ <=> 3-Hydroxyglutaryl-[acp] methyl ester + NADP+ (R10116, EC 1.1.1.100). Catalysed by 3-oxoacyl-[acyl-carrier protein] reductase: fabG.
4) 3-Hydroxyglutaryl-[acp] methyl ester <=> Enoylglutaryl-[acp] methyl ester. 3-Hydroxyglutaryl-[acp] methyl ester <=> Enoylglutaryl-[acp] methyl ester + H2O (R10117, EC 4.2.1.59). Catalysed by 3-hydroxyacyl-[acyl-carrier-protein] dehydratase: fabZ.
5) Enoylglutaryl-[acp] methyl ester <=> Glutaryl-[acp] methyl ester. Enoylglutaryl-[acp] methyl ester + NADPH + H+ <=> Glutaryl-[acp] methyl ester + NADP+ (R10118, EC 1.3.1.10). Catalysed by enoyl-[acyl-carrier protein] reductase I: NMBM01240355_0346.
6) Glutaryl-[acp] methyl ester <=> 3-Ketopimeloyl-[acp] methyl ester. Glutaryl-[acp] methyl ester + Malonyl-[acyl-carrier protein] <=> 3-Ketopimeloyl-[acp] methyl ester + CO2 + Acyl-carrier protein (R10119, EC 2.3.1.179). Catalysed by 3-oxoacyl-[acyl-carrier-protein] synthase II: fabF, NMBM01240355_1626.
7) 3-Ketopimeloyl-[acp] methyl ester <=> 3-Hydroxypimeloyl-[acp] methyl ester. 3-Ketopimeloyl-[acp] methyl ester + NADPH + H+ <=> 3-Hydroxypimeloyl-[acp] methyl ester + NADP+ (R10120, EC 1.1.1.100). Catalysed by 3-oxoacyl-[acyl-carrier protein] reductase: fabG.
8) 3-Hydroxypimeloyl-[acp] methyl ester <=> Enoylpimeloyl-[acp] methyl ester. 3-Hydroxypimeloyl-[acp] methyl ester <=> Enoylpimeloyl-[acp] methyl ester + H2O (R10121, EC 4.2.1.59). Catalysed by 3-hydroxyacyl-[acyl-carrier-protein] dehydratase: fabZ.
9) Enoylpimeloyl-[acp] methyl ester <=> Pimeloyl-[acyl-carrier protein] methyl ester. Enoylpimeloyl-[acp] methyl ester + NADPH + H+ <=> Pimeloyl-[acyl-carrier protein] methyl ester + NADP+ (R10122, EC 1.3.1.10). Catalysed by enoyl-[acyl-carrier protein] reductase I: NMBM01240355_0346.
10) Pimeloyl-[acyl-carrier protein] methyl ester <=> Pimeloyl-[acyl-carrier protein]. Pimeloyl-[acyl-carrier protein] methyl ester + H2O <=> Pimeloyl-[acyl-carrier protein] + Methanol (R09725, EC 3.1.1.85). Catalysed by pimeloyl-[acyl-carrier protein] methyl ester esterase: bioH (NMBM01240355_0274); pimeloyl-[acyl-carrier protein] methyl ester esterase: NMBM01240355_0481.

[Deoxyribonucleotide biosynthesis, ADP/GDP/CDP/UDP => dATP/dGTP/dCTP/dUTP (module M00053, complete in this genome)]
1) ADP <=> dADP. dADP + Thioredoxin disulfide + H2O <=> Thioredoxin + ADP (R02017, EC 1.17.4.1). Catalysed by ribonucleoside-diphosphate reductase alpha chain: NMBM01240355_1232; ribonucleoside-diphosphate reductase beta chain: NMBM01240355_1230.
2) dADP <=> dATP. ATP + dADP <=> ADP + dATP (R01137, EC 2.7.4.6). Catalysed by nucleoside-diphosphate kinase: NMBM01240355_1247.
3) New starting compound: GDP <=> dGDP. dGDP + Thioredoxin disulfide + H2O <=> GDP + Thioredoxin (R02019, EC 1.17.4.1). Catalysed by ribonucleoside-diphosphate reductase alpha chain: NMBM01240355_1232; ribonucleoside-diphosphate reductase beta chain: NMBM01240355_1230.
4) dGDP <=> dGTP. ATP + dGDP <=> ADP + dGTP (R01857, EC 2.7.4.6). Catalysed by nucleoside-diphosphate kinase: NMBM01240355_1247.
5) New starting compound: CDP <=> dCDP. dCDP + Thioredoxin disulfide + H2O <=> Thioredoxin + CDP (R02024, EC 1.17.4.1). Catalysed by ribonucleoside-diphosphate reductase alpha chain: NMBM01240355_1232; ribonucleoside-diphosphate reductase beta chain: NMBM01240355_1230.
6) dCDP <=> dCTP. ATP + dCDP <=> ADP + dCTP (R02326, EC 2.7.4.6). Catalysed by nucleoside-diphosphate kinase: NMBM01240355_1247.
7) New starting compound: UDP <=> dUDP. dUDP + Thioredoxin disulfide + H2O <=> Thioredoxin + UDP (R02018, EC 1.17.4.1). Catalysed by ribonucleoside-diphosphate reductase alpha chain: NMBM01240355_1232; ribonucleoside-diphosphate reductase beta chain: NMBM01240355_1230.
8) dUDP <=> dUTP. ATP + dUDP <=> ADP + dUTP (R02331, EC 2.7.4.6). Catalysed by nucleoside-diphosphate kinase: NMBM01240355_1247.

[Siroheme biosynthesis, glutamyl-tRNA => siroheme (module M00846, complete in this genome)]
1) L-Glutamyl-tRNA(Glu) <=> (S)-4-Amino-5-oxopentanoate. Reaction R04109 (hemA), as in step 2 of module M00121.
2) (S)-4-Amino-5-oxopentanoate <=> 5-Aminolevulinate. Reaction R02272 (hemL), as in step 3 of module M00121.
3) 5-Aminolevulinate <=> Porphobilinogen. Reaction R00036 (NMBM01240355_0801), as in step 4 of module M00121.
4) Porphobilinogen <=> Hydroxymethylbilane. Reaction R00084 (hemC), as in step 5 of module M00121.
5) Hydroxymethylbilane <=> Uroporphyrinogen III. Reaction R03165 (NMBM01240355_0779), as in step 6 of module M00121.
6) Uroporphyrinogen III <=> Precorrin 2. 2 S-Adenosyl-L-methionine + Uroporphyrinogen III <=> 2 S-Adenosyl-L-homocysteine + Precorrin 2 (R03194, EC 2.1.1.107). Catalysed by uroporphyrin-III C-methyltransferase / precorrin-2 dehydrogenase / sirohydrochlorin ferrochelatase: cysG (NMBM01240355_1120); uroporphyrin-III C-methyltransferase: NMBM01240355_0780.
7) Precorrin 2 <=> Sirohydrochlorin. Precorrin 2 + NAD+ <=> Sirohydrochlorin + NADH + H+ (R03947, EC 1.3.1.76). Catalysed by uroporphyrin-III C-methyltransferase / precorrin-2 dehydrogenase / sirohydrochlorin ferrochelatase: cysG.
8) Sirohydrochlorin <=> Siroheme. Siroheme + 2 H+ <=> Fe2+ + Sirohydrochlorin (R02864, EC 4.99.1.4). Catalysed by uroporphyrin-III C-methyltransferase / precorrin-2 dehydrogenase / sirohydrochlorin ferrochelatase: cysG.

[PreQ1 biosynthesis, GTP => 7-Aminomethyl-7-deazaguanine (module M00988, complete in this genome)]
1) GTP <=> Formamidopyrimidine nucleoside triphosphate. Reaction R00428 (NMBM01240355_0803), as in step 1 of module M00126.
2) Formamidopyrimidine nucleoside triphosphate <=> 2,5-Diaminopyrimidine nucleoside triphosphate. Reaction R05046 (NMBM01240355_0803), as in step 2 of module M00126.
3) 2,5-Diaminopyrimidine nucleoside triphosphate <=> 2,5-Diamino-6-(5'-triphosphoryl-3',4'-trihydroxy-2'-oxopentyl)-amino-4-oxopyrimidine. Reaction R05048 (NMBM01240355_0803), as in step 3 of module M00126.
4) 2,5-Diamino-6-(5'-triphosphoryl-3',4'-trihydroxy-2'-oxopentyl)-amino-4-oxopyrimidine <=> 7,8-Dihydroneopterin 3'-triphosphate. Reaction R04639 (NMBM01240355_0803), as in step 4 of module M00126.
5) 7,8-Dihydroneopterin 3'-triphosphate <=> 6-Carboxy-5,6,7,8-tetrahydropterin. 7,8-Dihydroneopterin 3'-triphosphate + H2O <=> 6-Carboxy-5,6,7,8-tetrahydropterin + Acetaldehyde + Triphosphate (R09959, EC 4.1.2.50). Catalysed by 6-pyruvoyltetrahydropterin/6-carboxytetrahydropterin synthase: queD (NMBM01240355_0524).
6) 6-Carboxy-5,6,7,8-tetrahydropterin <=> 7-Carboxy-7-carbaguanine. 6-Carboxy-5,6,7,8-tetrahydropterin <=> 7-Carboxy-7-carbaguanine + Ammonia (R10002, EC 4.3.99.3). Catalysed by 7-carboxy-7-deazaguanine synthase: NMBM01240355_0526.
7) 7-Carboxy-7-carbaguanine <=> 7-Cyano-7-carbaguanine. 2 ATP + Ammonia + 7-Carboxy-7-carbaguanine <=> 2 AMP + 2 Diphosphate + 7-Cyano-7-carbaguanine (R09978, EC 6.3.4.20). Catalysed by 7-cyano-7-deazaguanine synthase: NMBM01240355_0522.
8) 7-Cyano-7-carbaguanine <=> 7-Aminomethyl-7-carbaguanine. 7-Aminomethyl-7-carbaguanine + 2 NADP+ <=> 7-Cyano-7-carbaguanine + 2 NADPH + 2 H+ (R07605, EC 1.7.1.13). Catalysed by 7-cyano-7-deazaguanine reductase: queF (NMBM01240355_0328).

[Methylcitrate cycle (module M00982, complete in this genome)]
1) Oxaloacetate + Propanoyl-CoA <=> 2-Methylcitrate. 2-Methylcitrate + CoA <=> Propanoyl-CoA + Oxaloacetate + H2O (R00931, EC 2.3.3.5). Catalysed by 2-methylcitrate synthase: NMBM01240355_0439.
2) 2-Methylcitrate <=> 2-Methyl-trans-aconitate. 2-Methylcitrate <=> 2-Methyl-trans-aconitate + H2O (R11263, EC 4.2.1.117). Catalysed by 2-methylcitrate dehydratase (2-methyl-trans-aconitate forming): acnD (NMBM01240355_0442).
3) 2-Methyl-trans-aconitate <=> (Z)-But-2-ene-1,2,3-tricarboxylate (R11264, EC 5.3.3.-). Catalysed by 2-methylaconitate isomerase: prpF (NMBM01240355_0443).
4) (Z)-But-2-ene-1,2,3-tricarboxylate <=> (2S,3R)-3-Hydroxybutane-1,2,3-tricarboxylate. (2S,3R)-3-Hydroxybutane-1,2,3-tricarboxylate <=> (Z)-But-2-ene-1,2,3-tricarboxylate + H2O (R04425, EC 4.2.1.99). Catalysed by aconitate hydratase 2 / 2-methylisocitrate dehydratase: acnB.
5) (2S,3R)-3-Hydroxybutane-1,2,3-tricarboxylate <=> Succinate. (2S,3R)-3-Hydroxybutane-1,2,3-tricarboxylate <=> Pyruvate + Succinate (R00409, EC 4.1.3.30). Catalysed by methylisocitrate lyase: prpB (NMBM01240355_0438).
6) Succinate <=> Fumarate. Reaction R02164 (sdhA, NMBM01240355_0949, sdhC, sdhD), as in step 8 of module M00009.
7) Fumarate <=> (S)-Malate. Reaction R01082 (NMBM01240355_1542, fumC), as in step 9 of module M00009.
8) (S)-Malate <=> Oxaloacetate. Reaction R00361 (mqo), as in step 10 of module M00009.

[Shikimate pathway, phosphoenolpyruvate + erythrose-4P => chorismate (module M00022, complete in this genome)]
1) Phosphoenolpyruvate + D-Erythrose 4-phosphate <=> 2-Dehydro-3-deoxy-D-arabino-heptonate 7-phosphate. Phosphoenolpyruvate + D-Erythrose 4-phosphate + H2O <=> 2-Dehydro-3-deoxy-D-arabino-heptonate 7-phosphate + Orthophosphate (R01826, EC 2.5.1.54). Catalysed by 3-deoxy-7-phosphoheptulonate synthase: NMBM01240355_0318.
2) 2-Dehydro-3-deoxy-D-arabino-heptonate 7-phosphate <=> 3-Dehydroquinate. 2-Dehydro-3-deoxy-D-arabino-heptonate 7-phosphate <=> 3-Dehydroquinate + Orthophosphate (R03083, EC 4.2.3.4). Catalysed by 3-dehydroquinate synthase: aroB (NMBM01240355_1739).
3) 3-Dehydroquinate <=> 3-Dehydroshikimate. 3-Dehydroquinate <=> 3-Dehydroshikimate + H2O (R03084, EC 4.2.1.10). Catalysed by 3-dehydroquinate dehydratase I: NMBM01240355_1376.
4) 3-Dehydroshikimate <=> Shikimate. Shikimate + NADP+ <=> 3-Dehydroshikimate + NADPH + H+ (R02413, EC 1.1.1.25). Catalysed by shikimate dehydrogenase: NMBM01240355_0368.
5) Shikimate <=> Shikimate 3-phosphate. ATP + Shikimate <=> ADP + Shikimate 3-phosphate (R02412, EC 2.7.1.71). Catalysed by shikimate kinase: NMBM01240355_1738.
6) Shikimate 3-phosphate <=> 5-O-(1-Carboxyvinyl)-3-phosphoshikimate. Phosphoenolpyruvate + Shikimate 3-phosphate <=> Orthophosphate + 5-O-(1-Carboxyvinyl)-3-phosphoshikimate (R03460, EC 2.5.1.19). Catalysed by 3-phosphoshikimate 1-carboxyvinyltransferase: aroA (NMBM01240355_1361).
7) 5-O-(1-Carboxyvinyl)-3-phosphoshikimate <=> Chorismate. 5-O-(1-Carboxyvinyl)-3-phosphoshikimate <=> Chorismate + Orthophosphate (R01714, EC 4.2.3.5). Catalysed by chorismate synthase: aroC (NMBM01240355_1607).

[UDP-MurNAc biosynthesis, Fru-6P => UDP-MurNAc (module M00995, complete in this genome)]
1) D-Fructose 6-phosphate <=> D-Glucosamine 6-phosphate. L-Glutamine + D-Fructose 6-phosphate <=> L-Glutamate + D-Glucosamine 6-phosphate (R00768, EC 2.6.1.16). Catalysed by glutamine---fructose-6-phosphate transaminase (isomerizing): glmS (NMBM01240355_0034).
2) D-Glucosamine 6-phosphate <=> alpha-D-Glucosamine 1-phosphate. alpha-D-Glucosamine 1-phosphate <=> D-Glucosamine 6-phosphate (R02060, EC 5.4.2.10). Catalysed by phosphoglucosamine mutase: glmM (NMBM01240355_1617).
3) alpha-D-Glucosamine 1-phosphate <=> N-Acetyl-alpha-D-glucosamine 1-phosphate. Acetyl-CoA + alpha-D-Glucosamine 1-phosphate <=> CoA + N-Acetyl-alpha-D-glucosamine 1-phosphate (R05332, EC 2.3.1.157). Catalysed by bifunctional UDP-N-acetylglucosamine pyrophosphorylase / glucosamine-1-phosphate N-acetyltransferase: glmU (NMBM01240355_0041).
4) N-Acetyl-alpha-D-glucosamine 1-phosphate <=> UDP-N-acetyl-alpha-D-glucosamine. UTP + N-Acetyl-alpha-D-glucosamine 1-phosphate <=> Diphosphate + UDP-N-acetyl-alpha-D-glucosamine (R00416, EC 2.7.7.23). Catalysed by bifunctional UDP-N-acetylglucosamine pyrophosphorylase / glucosamine-1-phosphate N-acetyltransferase: glmU.
5) UDP-N-acetyl-alpha-D-glucosamine <=> UDP-N-acetyl-3-(1-carboxyvinyl)-D-glucosamine. Phosphoenolpyruvate + UDP-N-acetyl-alpha-D-glucosamine <=> UDP-N-acetyl-3-(1-carboxyvinyl)-D-glucosamine + Orthophosphate (R00660, EC 2.5.1.7). Catalysed by UDP-N-acetylglucosamine 1-carboxyvinyltransferase: murA (NMBM01240355_0011).
6) UDP-N-acetyl-3-(1-carboxyvinyl)-D-glucosamine <=> UDP-N-acetylmuramate. UDP-N-acetylmuramate + NAD+ <=> UDP-N-acetyl-3-(1-carboxyvinyl)-D-glucosamine + NADH + H+ (R03191, EC 1.3.1.98). Catalysed by UDP-N-acetylmuramate dehydrogenase: murB (NMBM01240355_0810). Alternatively: UDP-N-acetylmuramate + NADP+ <=> UDP-N-acetyl-3-(1-carboxyvinyl)-D-glucosamine + NADPH + H+ (R03192, EC 1.3.1.98). Catalysed by UDP-N-acetylmuramate dehydrogenase: murB.

[Tryptophan biosynthesis, chorismate => tryptophan (module M00023, complete in this genome)]
1) Chorismate <=> Anthranilate. Chorismate + Ammonia <=> Anthranilate + Pyruvate + H2O (R00985, EC 4.1.3.27). Catalysed by anthranilate synthase component I: trpE (NMBM01240355_1023); anthranilate synthase component II: NMBM01240355_0963. Alternatively: Chorismate + L-Glutamine <=> Anthranilate + Pyruvate + L-Glutamate (R00986, EC 4.1.3.27). Catalysed by anthranilate synthase component I: trpE; anthranilate synthase component II: NMBM01240355_0963.
2) Anthranilate <=> N-(5-Phospho-D-ribosyl)anthranilate. N-(5-Phospho-D-ribosyl)anthranilate + Diphosphate <=> Anthranilate + 5-Phospho-alpha-D-ribose 1-diphosphate (R01073, EC 2.4.2.18). Catalysed by anthranilate phosphoribosyltransferase: NMBM01240355_0964.
3) N-(5-Phospho-D-ribosyl)anthranilate <=> 1-(2-Carboxyphenylamino)-1-deoxy-D-ribulose 5-phosphate (R03509, EC 5.3.1.24). Catalysed by phosphoribosylanthranilate isomerase: NMBM01240355_0687.
4) 1-(2-Carboxyphenylamino)-1-deoxy-D-ribulose 5-phosphate <=> Indoleglycerol phosphate. 1-(2-Carboxyphenylamino)-1-deoxy-D-ribulose 5-phosphate <=> Indoleglycerol phosphate + CO2 + H2O (R03508, EC 4.1.1.48). Catalysed by indole-3-glycerol phosphate synthase: NMBM01240355_0280.
5) Indoleglycerol phosphate <=> L-Tryptophan. L-Serine + Indoleglycerol phosphate <=> L-Tryptophan + D-Glyceraldehyde 3-phosphate + H2O (R02722, EC 4.2.1.20). Catalysed by tryptophan synthase alpha chain: trpA (NMBM01240355_0676); tryptophan synthase beta chain: trpB (NMBM01240355_0698).

[De novo pyrimidine biosynthesis, glutamine (+ PRPP) => UMP (module M00051, complete in this genome)]
1) L-Glutamine <=> Carbamoyl phosphate. 2 ATP + L-Glutamine + HCO3- + H2O <=> 2 ADP + Orthophosphate + L-Glutamate + Carbamoyl phosphate (R00575, EC 6.3.5.5). Catalysed by carbamoyl-phosphate synthase large subunit: NMBM01240355_1787; carbamoyl-phosphate synthase small subunit: NMBM01240355_1782.
2) Carbamoyl phosphate <=> N-Carbamoyl-L-aspartate. Carbamoyl phosphate + L-Aspartate <=> Orthophosphate + N-Carbamoyl-L-aspartate (R01397, EC 2.1.3.2). Catalysed by aspartate carbamoyltransferase catalytic subunit: pyrB (NMBM01240355_0103); aspartate carbamoyltransferase regulatory subunit: pyrI (NMBM01240355_0104).
3) N-Carbamoyl-L-aspartate <=> (S)-Dihydroorotate. (S)-Dihydroorotate + H2O <=> N-Carbamoyl-L-aspartate (R01993, EC 3.5.2.3). Catalysed by dihydroorotase: pyrC (NMBM01240355_0681).
4) (S)-Dihydroorotate <=> Orotate. (S)-Dihydroorotate + Quinone <=> Orotate + Hydroquinone (R01868, EC 1.3.5.2). Catalysed by dihydroorotate dehydrogenase: pyrD (NMBM01240355_0229).
5) Orotate + 5-Phospho-alpha-D-ribose 1-diphosphate <=> Orotidine 5'-phosphate. Orotidine 5'-phosphate + Diphosphate <=> Orotate + 5-Phospho-alpha-D-ribose 1-diphosphate (R01870, EC 2.4.2.10). Catalysed by orotate phosphoribosyltransferase: NMBM01240355_1804.
6) Orotidine 5'-phosphate <=> UMP. Orotidine 5'-phosphate <=> UMP + CO2 (R00965, EC 4.1.1.23). Catalysed by orotidine-5'-phosphate decarboxylase: NMBM01240355_0816.

[Glycolysis, core module involving three-carbon compounds (module M00002, complete in this genome)]
1) Glycerone phosphate <=> D-Glyceraldehyde 3-phosphate. D-Glyceraldehyde 3-phosphate <=> Glycerone phosphate (R01015, EC 5.3.1.1). Catalysed by triosephosphate isomerase (TIM): tpiA (NMBM01240355_1816).
2) D-Glyceraldehyde 3-phosphate <=> 3-Phospho-D-glyceroyl phosphate. D-Glyceraldehyde 3-phosphate + Orthophosphate + NAD+ <=> 3-Phospho-D-glyceroyl phosphate + NADH + H+ (R01061, EC 1.2.1.12). Catalysed by glyceraldehyde 3-phosphate dehydrogenase (phosphorylating): NMBM01240355_0209, NMBM01240355_2093.
3) 3-Phospho-D-glyceroyl phosphate <=> 3-Phospho-D-glycerate. ATP + 3-Phospho-D-glycerate <=> ADP + 3-Phospho-D-glyceroyl phosphate (R01512, EC 2.7.2.3). Catalysed by phosphoglycerate kinase: NMBM01240355_0010.
4) 3-Phospho-D-glycerate <=> 2-Phospho-D-glycerate. 2-Phospho-D-glycerate <=> 3-Phospho-D-glycerate (R01518, EC 5.4.2.11). Catalysed by 2,3-bisphosphoglycerate-dependent phosphoglycerate mutase: NMBM01240355_1532.
5) 2-Phospho-D-glycerate <=> Phosphoenolpyruvate. 2-Phospho-D-glycerate <=> Phosphoenolpyruvate + H2O (R00658, EC 4.2.1.11). Catalysed by enolase 1/2/3: eno (NMBM01240355_1227).
6) Phosphoenolpyruvate <=> Pyruvate. ATP + Pyruvate <=> ADP + Phosphoenolpyruvate (R00200, EC 2.7.1.40). Catalysed by pyruvate kinase: pyk (NMBM01240355_0092).

[Threonine biosynthesis, aspartate => homoserine => threonine (module M00018, complete in this genome)]
1) L-Aspartate <=> 4-Phospho-L-aspartate. Reaction R00480 (NMBM01240355_1423), as in step 1 of module M00016.
2) 4-Phospho-L-aspartate <=> L-Aspartate 4-semialdehyde. Reaction R02291 (asd), as in step 2 of module M00016.
3) L-Aspartate 4-semialdehyde <=> L-Homoserine. L-Homoserine + NAD+ <=> L-Aspartate 4-semialdehyde + NADH + H+ (R01773, EC 1.1.1.3). Catalysed by homoserine dehydrogenase: NMBM01240355_1147. Alternatively: L-Homoserine + NADP+ <=> L-Aspartate 4-semialdehyde + NADPH + H+ (R01775, EC 1.1.1.3). Catalysed by homoserine dehydrogenase: NMBM01240355_1147.
4) L-Homoserine <=> O-Phospho-L-homoserine. ATP + L-Homoserine <=> ADP + O-Phospho-L-homoserine (R01771, EC 2.7.1.39). Catalysed by homoserine kinase type II: thrB (NMBM01240355_1964).
5) O-Phospho-L-homoserine <=> L-Threonine. O-Phospho-L-homoserine + H2O <=> L-Threonine + Orthophosphate (R01466, EC 4.2.3.1). Catalysed by threonine synthase: thrC (NMBM01240355_1182).

[Pyrimidine deoxyribonucleotide biosynthesis, UDP => dTTP (module M00938, complete in this genome)]
1) UDP <=> dUDP. Reaction R02018 (NMBM01240355_1232, NMBM01240355_1230), as in step 7 of module M00053.
2) dUDP <=> dUTP. Reaction R02331 (NMBM01240355_1247), as in step 8 of module M00053.
3) dUTP <=> dUMP. dUTP + H2O <=> dUMP + Diphosphate (R02100, EC 3.6.1.23). Catalysed by dUTP diphosphatase: NMBM01240355_0890.
4) dUMP <=> dTMP. dUMP + 5,10-Methylenetetrahydrofolate <=> Dihydrofolate + dTMP (R02101, EC 2.1.1.45). Catalysed by thymidylate synthase: thyA (NMBM01240355_1632).
5) dTMP <=> dTDP. ATP + dTMP <=> ADP + dTDP (R02094, EC 2.7.4.9). Catalysed by dTMP kinase: tmk (NMBM01240355_0668).
6) dTDP <=> dTTP. ATP + dTDP <=> ADP + dTTP (R02093, EC 2.7.4.6). Catalysed by nucleoside-diphosphate kinase: NMBM01240355_1247.

[Ornithine biosynthesis, glutamate => ornithine (module M00028, complete in this genome)]
1) L-Glutamate <=> N-Acetyl-L-glutamate. Acetyl-CoA + L-Glutamate <=> CoA + N-Acetyl-L-glutamate (R00259, EC 2.3.1.1). Catalysed by glutamate N-acetyltransferase / amino-acid N-acetyltransferase: argJ (NMBM01240355_1934); amino-acid N-acetyltransferase: argA (NMBM01240355_1806).
2) N-Acetyl-L-glutamate <=> N-Acetyl-L-glutamate 5-phosphate. ATP + N-Acetyl-L-glutamate <=> ADP + N-Acetyl-L-glutamate 5-phosphate (R02649, EC 2.7.2.8). Catalysed by acetylglutamate kinase: NMBM01240355_1045.
3) N-Acetyl-L-glutamate 5-phosphate <=> N-Acetyl-L-glutamate 5-semialdehyde. N-Acetyl-L-glutamate 5-semialdehyde + Orthophosphate + NADP+ <=> N-Acetyl-L-glutamate 5-phosphate + NADPH + H+ (R03443, EC 1.2.1.38). Catalysed by N-acetyl-gamma-glutamyl-phosphate reductase: argC (NMBM01240355_1712).
4) N-Acetyl-L-glutamate 5-semialdehyde <=> N-Acetylornithine. N-Acetylornithine + 2-Oxoglutarate <=> N-Acetyl-L-glutamate 5-semialdehyde + L-Glutamate (R02283, EC 2.6.1.11). Catalysed by acetylornithine/N-succinyldiaminopimelate aminotransferase: NMBM01240355_1305.
5) N-Acetylornithine <=> L-Ornithine. N-Acetylornithine + L-Glutamate <=> L-Ornithine + N-Acetyl-L-glutamate (R02282, EC 2.3.1.35). Catalysed by glutamate N-acetyltransferase / amino-acid N-acetyltransferase: argJ.

[Guanine ribonucleotide biosynthesis, IMP => GDP,GTP (module M00050, complete in this genome)]
1) IMP <=> Xanthosine 5'-phosphate. IMP + NAD+ + H2O <=> Xanthosine 5'-phosphate + NADH + H+ (R01130, EC 1.1.1.205). Catalysed by IMP dehydrogenase: guaB (NMBM01240355_1128).
2) Xanthosine 5'-phosphate <=> GMP. ATP + Xanthosine 5'-phosphate + Ammonia <=> AMP + Diphosphate + GMP (R01230, EC 6.3.5.2). Catalysed by GMP synthase (glutamine-hydrolysing): NMBM01240355_1848. Alternatively: ATP + Xanthosine 5'-phosphate + L-Glutamine + H2O <=> AMP + Diphosphate + GMP + L-Glutamate (R01231, EC 6.3.5.2). Catalysed by GMP synthase (glutamine-hydrolysing): NMBM01240355_1848.
3) GMP <=> GDP. ATP + GMP <=> ADP + GDP (R00332, EC 2.7.4.8). Catalysed by guanylate kinase: gmk (NMBM01240355_1587).
4) GDP <=> GTP. ATP + GDP <=> ADP + GTP (R00330, EC 2.7.4.6). Catalysed by nucleoside-diphosphate kinase: NMBM01240355_1247.

[Pyrimidine ribonucleotide biosynthesis, UMP => UDP/UTP,CDP/CTP (module M00052, complete in this genome)]
1) UMP <=> UDP. ATP + UMP <=> ADP + UDP (R00158, EC 2.7.4.22). Catalysed by uridylate kinase: pyrH (NMBM01240355_2040).
2) UDP <=> UTP. ATP + UDP <=> ADP + UTP (R00156, EC 2.7.4.6). Catalysed by nucleoside-diphosphate kinase: NMBM01240355_1247.
3) UTP <=> CTP. ATP + UTP + Ammonia <=> ADP + Orthophosphate + CTP (R00571, EC 6.3.4.2). Catalysed by CTP synthase: pyrG (NMBM01240355_1466). Alternatively: ATP + UTP + L-Glutamine + H2O <=> ADP + Orthophosphate + CTP + L-Glutamate (R00573, EC 6.3.4.2). Catalysed by CTP synthase: pyrG.
4) CTP <=> CDP. ATP + CDP <=> ADP + CTP (R00570, EC 2.7.4.6). Catalysed by nucleoside-diphosphate kinase: NMBM01240355_1247.

[ADP-LDmanHep biosynthesis, sedoheptulose-7P => ADP-LDmanHep (module M00064, complete in this genome)]
1) Sedoheptulose 7-phosphate <=> D-glycero-beta-D-manno-Heptose 7-phosphate (R05645, EC 5.3.1.28). Catalysed by D-sedoheptulose 7-phosphate isomerase: gmhA (NMBM01240355_2028).
2) D-glycero-beta-D-manno-Heptose 7-phosphate <=> D-glycero-beta-D-manno-Heptose 1,7-bisphosphate. ATP + D-glycero-beta-D-manno-Heptose 7-phosphate <=> ADP + D-glycero-beta-D-manno-Heptose 1,7-bisphosphate (R05646, EC 2.7.1.167). Catalysed by D-glycero-beta-D-manno-heptose-7-phosphate kinase: NMBM01240355_0817.
3) D-glycero-beta-D-manno-Heptose 1,7-bisphosphate <=> D-glycero-beta-D-manno-Heptose 1-phosphate. D-glycero-beta-D-manno-Heptose 1,7-bisphosphate + H2O <=> D-glycero-beta-D-manno-Heptose 1-phosphate + Orthophosphate (R05647, EC 3.1.3.82). Catalysed by D-glycero-D-manno-heptose 1,7-bisphosphate phosphatase: NMBM01240355_1967.
4) D-glycero-beta-D-manno-Heptose 1-phosphate <=> ADP-D-glycero-beta-D-manno-heptose. ATP + D-glycero-beta-D-manno-Heptose 1-phosphate <=> Diphosphate + ADP-D-glycero-beta-D-manno-heptose (R05644, EC 2.7.7.70). Catalysed by D-glycero-beta-D-manno-heptose 1-phosphate adenylyltransferase: NMBM01240355_2009.
5) ADP-D-glycero-beta-D-manno-heptose <=> ADP-L-glycero-beta-D-manno-heptose (R05176, EC 5.1.3.20). Catalysed by ADP-L-glycero-D-manno-heptose 6-epimerase: gme (NMBM01240355_0820).

[NAD biosynthesis, aspartate => quinolinate => NAD (module M00115, complete in this genome)]
1) L-Aspartate <=> Iminoaspartate. L-Aspartate + Oxygen <=> Iminoaspartate + Hydrogen peroxide (R00481, EC 1.4.3.16). Catalysed by L-aspartate oxidase: nadB (NMBM01240355_0399).
2) Iminoaspartate <=> Quinolinate. Quinolinate + 2 H2O + Orthophosphate <=> Iminoaspartate + Glycerone phosphate (R04292, EC 2.5.1.72). Catalysed by quinolinate synthase: nadA (NMBM01240355_0400).
3) Quinolinate <=> Nicotinate D-ribonucleotide. Nicotinate D-ribonucleotide + Diphosphate + CO2 <=> Quinolinate + 5-Phospho-alpha-D-ribose 1-diphosphate (R03348, EC 2.4.2.19). Catalysed by nicotinate-nucleotide pyrophosphorylase (carboxylating): nadC (NMBM01240355_0402).
